# Cardiolipin Biosynthesis CL(20:4(5Z,8Z,11Z,14Z)/18:1(11Z)/22:5(4Z,7Z,10Z,13Z,16Z)/22:5(4Z,7Z,10Z,13Z,16Z)) (SMP0029646, PW030523)

Organism: Homo sapiens
Category: Metabolic

## Reactions and transport
1. NADH + Dihydroxyacetone phosphate + Hydrogen Ion => NAD + Glycerol 3-phosphate; enzyme: Glycerol-3-phosphate dehydrogenase [NAD(+)], cytoplasmic (GPD1)
2. Arachidonyl-CoA + Glycerol 3-phosphate => Coenzyme A + LPA(20:4(5Z,8Z,11Z,14Z)/0:0); enzyme: Glycerol-3-phosphate acyltransferase 1, mitochondrial (GPAM)
3. LPA(20:4(5Z,8Z,11Z,14Z)/0:0) + cis-Vaccenoyl-CoA => Coenzyme A + PA(20:4(5Z,8Z,11Z,14Z)/18:1(11Z)); enzyme: 1-acyl-sn-glycerol-3-phosphate acyltransferase epsilon (AGPAT5)
4. Cytidine triphosphate + PA(20:4(5Z,8Z,11Z,14Z)/18:1(11Z)) => CDP-DG(20:4(5Z,8Z,11Z,14Z)/18:1(11Z)) + Pyrophosphate; enzyme: Phosphatidate cytidylyltransferase 2 (CDS2); EC 2.7.7.41
5. CDP-DG(20:4(5Z,8Z,11Z,14Z)/18:1(11Z)) + Glycerol 3-phosphate => Cytidine monophosphate + PGP(20:4(5Z,8Z,11Z,14Z)/18:1(11Z)); enzyme: CDP-diacylglycerol--glycerol-3-phosphate 3-phosphatidyltransferase, mitochondrial (PGS1); EC 2.7.8.5
6. Water + PGP(20:4(5Z,8Z,11Z,14Z)/18:1(11Z)) => Phosphate + PG(20:4(5Z,8Z,11Z,14Z)/18:1(11Z)); enzyme: Phosphatidylglycerophosphatase and protein-tyrosine phosphatase 1 (PTPMT1)
7. CDP-DG(22:5(4Z,7Z,10Z,13Z,16Z)/22:5(4Z,7Z,10Z,13Z,16Z)) + PG(20:4(5Z,8Z,11Z,14Z)/18:1(11Z)) => Cytidine monophosphate + CL(20:4(5Z,8Z,11Z,14Z)/18:1(11Z)/22:5(4Z,7Z,10Z,13Z,16Z)/22:5(4Z,7Z,10Z,13Z,16Z)); enzyme: Cardiolipin synthase (CRLS1)

## Linked pathways
Glycolysis via Dihydroxyacetone phosphate

## Proteins
Phosphatidate cytidylyltransferase 2 (CDS2, O95674); Cardiolipin synthase (CRLS1, Q9UJA2); CDP-diacylglycerol--glycerol-3-phosphate 3-phosphatidyltransferase, mitochondrial (PGS1, Q32NB8); Glycerol-3-phosphate acyltransferase 1, mitochondrial (GPAM, Q9HCL2); Glycerol-3-phosphate dehydrogenase [NAD(+)], cytoplasmic (GPD1, P21695); Phosphatidylglycerophosphatase and protein-tyrosine phosphatase 1 (PTPMT1, Q8WUK0); 1-acyl-sn-glycerol-3-phosphate acyltransferase epsilon (AGPAT5, Q9NUQ2)

## Metabolites
Arachidonyl-CoA; CDP-DG(20:4(5Z,8Z,11Z,14Z)/18:1(11Z)); CDP-DG(22:5(4Z,7Z,10Z,13Z,16Z)/22:5(4Z,7Z,10Z,13Z,16Z)); CL(20:4(5Z,8Z,11Z,14Z)/18:1(11Z)/22:5(4Z,7Z,10Z,13Z,16Z)/22:5(4Z,7Z,10Z,13Z,16Z)); Coenzyme A; Cytidine monophosphate; Cytidine triphosphate; Dihydroxyacetone phosphate; Glycerol 3-phosphate; Hydrogen Ion; LPA(20:4(5Z,8Z,11Z,14Z)/0:0); NAD; NADH; PA(20:4(5Z,8Z,11Z,14Z)/18:1(11Z)); PG(20:4(5Z,8Z,11Z,14Z)/18:1(11Z)); PGP(20:4(5Z,8Z,11Z,14Z)/18:1(11Z)); Phosphate; Pyrophosphate; Water; cis-Vaccenoyl-CoA

## Summary
Cardiolipin (CL) is an important component of the inner mitochondrial membrane where it constitutes about 20% of the total lipid composition. It is essential for the optimal function of numerous enzymes that are involved in mitochondrial energy metabolism. (Wikipedia) Cardiolipin biosynthesis occurs mainly in the mitochondria, but there also exists an alternative synthesis route for CDP-diacylglycerol that takes place in the endoplasmic reticulum. This second route may supplement this pathway. All membrane-localized enzymes are coloured dark green in the image. First, dihydroxyacetone phosphate (or glycerone phosphate) from glycolysis is used by the cytosolic enzyme glycerol-3-phosphate dehydrogenase [NAD(+)] to synthesize sn-glycerol 3-phosphate. Second, the mitochondrial outer membrane enzyme glycerol-3-phosphate acyltransferase esterifies an acyl-group to the sn-1 position of sn-glycerol 3-phosphate to form 1-acyl-sn-glycerol 3-phosphate (lysophosphatidic acid or LPA). Third, the enzyme 1-acyl-sn-glycerol-3-phosphate acyltransferase converts LPA into phosphatidic acid (PA or 1,2-diacyl-sn-glycerol 3-phosphate) by esterifying an acyl-group to the sn-2 position of the glycerol backbone. PA is then transferred to the inner mitochondrial membrane to continue cardiolipin synthesis. Fourth, magnesium-dependent phosphatidate cytidylyltransferase catalyzes the conversion of PA into CDP-diacylglycerol. Fifth, CDP-diacylglycerol--glycerol-3-phosphate 3-phosphatidyltransferase synthesizes phosphatidylglycerophosphate (PGP). Sixth, phosphatidylglycerophosphatase and protein-tyrosine phosphatase dephosphorylates PGP to form phosphatidylglycerol (PG). Last, cardiolipin synthase catalyzes the synthesis of cardiolipin by transferring a phosphatidyl group from a second CDP-diacylglycerol to PG. It requires a divalent metal cation cofactor.

## References
PMID 16678169, PMID 21173190, PMID 22409430, PMID 18238778, PMID 16460752, PMID 24549054, PMID 7772607, PMID 14702039, PMID 17974005